BiGGr 562_54032: Alternate Carbon Metabolism (part 1 of 2)
Organism: Escherichia coli (genome 562.54032)
233 reactions and 223 genes.

reaction | equation | compartment | EC | gene rule | PMID
PPM: phosphopentomutase | alpha-D-ribose 1-phosphate(2-) <=> D-ribofuranose 5-phosphate(2-) | cytosol | 5.4.2, 5.4.2.2, 5.4.2.7 | HKJMPFOO_04307 | -
R5PP: ribose 5-phosphate phosphatase | H2O + D-ribofuranose 5-phosphate(2-) => phosphate + D-ribofuranose | cytosol | - | HKJMPFOO_00705 or HKJMPFOO_02548 or HKJMPFOO_00551 or HKJMPFOO_02202 or HKJMPFOO_03630 | -
RBK: ribokinase | ATP(4-) + D-ribofuranose => ADP(3-) + hydron + D-ribofuranose 5-phosphate(2-) | cytosol | 2.7.1.15 | HKJMPFOO_03691 | -
GALKr: galactokinase | ATP(4-) + alpha-D-galactose <=> ADP(3-) + alpha-D-galactose 1-phosphate(2-) + hydron | cytosol | 2.7.1.6 | HKJMPFOO_00638 | -
PPAKr: Propionate kinase | ADP(3-) + propanoyl phosphate(2-) <=> ATP(4-) + propionate | cytosol | 2.7.2.15 | GAP | -
XYLK: xylulokinase | ATP(4-) + D-xylulose => ADP(3-) + hydron + D-xylulose 5-phosphate(2-) | cytosol | 2.7.1.17 | HKJMPFOO_04388 or HKJMPFOO_03483 | -
CINNDO: Cinnamate dioxygenase | trans-cinnamate + hydron + NADH(2-) + dioxygen => (E)-3-[(5S,6R)-5,6-dihydroxycyclohexa-1,3-dienyl]acrylate + NAD(1-) | cytosol | 1.14.12.19 | HKJMPFOO_02435 and HKJMPFOO_02431 and HKJMPFOO_02433 and HKJMPFOO_02432 | -
DHCIND: 2,3-dihydroxycinnamate dehydrogenase | (E)-3-[(5S,6R)-5,6-dihydroxycyclohexa-1,3-dienyl]acrylate + NAD(1-) => trans-caffeate + hydron + NADH(2-) | cytosol | 1.3.1.87 | HKJMPFOO_02434 | -
DHCINDO: 2,3-dihydroxycinnamate 1,2-dioxygenase | trans-caffeate + dioxygen => hydron + 2-hydroxy-6-oxonona-2,4,7-trienedioate | cytosol | 1.13.11.16 | HKJMPFOO_00238 | -
LCARS: lacaldehyde reductase (S-propane-1,2-diol forming) | hydron + (S)-lactaldehyde + NADH(2-) <=> (S)-propane-1,2-diol + NAD(1-) | cytosol | 1.1.1.77 | HKJMPFOO_02659 | -
ALDD4: aldehyde dehydrogenase (butanal, NAD) | butanal + H2O + NAD(1-) => butyrate + 2 hydron + NADH(2-) | cytosol | - | - | -
BUTCT: Acetyl-CoA:butyrate-CoA transferase | acetyl-CoA(4-) + butyrate => acetate + butyryl-CoA(4-) | cytosol | 2.8.3.8 | HKJMPFOO_02128 and HKJMPFOO_02127 | -
ALCD19: alcohol dehydrogenase (glycerol) | D-glyceraldehyde + hydron + NADH(2-) <=> glycerol + NAD(1-) | cytosol | 1.1.1.21, 1.1.1.72 | HKJMPFOO_01381 or HKJMPFOO_01151 | -
GLYK: glycerol kinase | ATP(4-) + glycerol => ADP(3-) + sn-glycerol 3-phosphate(2-) + hydron | cytosol | 2.7.1.30 | HKJMPFOO_03861 | -
G3PT: glycerol-3-phosphatase | sn-glycerol 3-phosphate(2-) + H2O => glycerol + phosphate | cytosol | 3.1.3.2, 3.1.3.21 | HKJMPFOO_00705 or HKJMPFOO_00551 | -
GLYCDx: Glycerol dehydrogenase | glycerol + NAD(1-) => dihydroxyacetone + hydron + NADH(2-) | cytosol | 1.1.1.6 | HKJMPFOO_03880 | -
DHAPT: Dihydroxyacetone phosphotransferase | dihydroxyacetone + phosphonatoenolpyruvate => glycerone phosphate(2-) + pyruvate | cytosol | 2.7.1.121 | HKJMPFOO_01106 and HKJMPFOO_01104 and HKJMPFOO_02315 and HKJMPFOO_02314 and HKJMPFOO_01105 | -
RMPA: Rhamnulose-1-phosphate aldolase | L-rhamnulose 1-phosphate(2-) <=> glycerone phosphate(2-) + (S)-lactaldehyde | cytosol | 4.1.2.19 | HKJMPFOO_03837 | -
TGBPA: Tagatose-bisphosphate aldolase | D-tagatofuranose 1,6-bisphosphate(4-) <=> glycerone phosphate(2-) + glyceraldehyde 3-phosphate(2-) | cytosol | 4.1.2.40 | (HKJMPFOO_03041 and HKJMPFOO_03049) or (HKJMPFOO_01994 and HKJMPFOO_01995) | -
G3PD2: glycerol-3-phosphate dehydrogenase (NADP) | sn-glycerol 3-phosphate(2-) + NADP(3-) <=> glycerone phosphate(2-) + hydron + NADPH(4-) | cytosol | 1.1.1.94 | HKJMPFOO_03533 | -
FCLPA: L-fuculose 1-phosphate aldolase | L-fuculose 1-phosphate(2-) <=> glycerone phosphate(2-) + (S)-lactaldehyde | cytosol | 4.1.2.17 | HKJMPFOO_02598 or HKJMPFOO_02660 | -
ALKP: alkaline phosphatase | glycerone phosphate(2-) + H2O => dihydroxyacetone + phosphate | cytosol | 3.1.3, 3.1.3.1, 3.1.3.2 | HKJMPFOO_02548 | -
LCADi: lactaldehyde dehydrogenase | H2O + (S)-lactaldehyde + NAD(1-) => 2 hydron + (S)-lactate + NADH(2-) | cytosol | 1.2.1.22 | HKJMPFOO_01316 | -
SBTPD: sorbitol-6-phosphate dehydrogenase | NAD(1-) + D-glucitol 6-phosphate(2-) <=> beta-D-fructofuranose 6-phosphate(2-) + hydron + NADH(2-) | cytosol | 1.1.1.140 | HKJMPFOO_02564 | -
MAN6PI: mannose-6-phosphate isomerase | alpha-D-mannose 6-phosphate(2-) <=> beta-D-fructofuranose 6-phosphate(2-) | cytosol | 5.3.1.8 | HKJMPFOO_01488 | -
M1PD: mannitol-1-phosphate 5-dehydrogenase | D-mannitol 1-phosphate(2-) + NAD(1-) <=> beta-D-fructofuranose 6-phosphate(2-) + hydron + NADH(2-) | cytosol | 1.1.1.17 | HKJMPFOO_03524 | -
F6PP: D-fructose 6-phosphate phosphatase | beta-D-fructofuranose 6-phosphate(2-) + H2O => beta-D-fructofuranose + phosphate | cytosol | - | HKJMPFOO_00705 or HKJMPFOO_03630 or HKJMPFOO_02548 or HKJMPFOO_02202 or HKJMPFOO_03760 | -
XYLI2: xylose isomerase | D-glucopyranose <=> beta-D-fructofuranose | cytosol | 5.3.1.5 | HKJMPFOO_03484 | -
HEX7: hexokinase (D-fructose:ATP) | ATP(4-) + beta-D-fructofuranose => ADP(3-) + beta-D-fructofuranose 6-phosphate(2-) + hydron | cytosol | 2.7.1.1, 2.7.1.4 | HKJMPFOO_00279 | -
ALLULPE: Allulose 6-phosphate epimerase | D-psicose 6-phosphate(2-) <=> beta-D-fructofuranose 6-phosphate(2-) | cytosol | 5.1.3, 5.1.3.- | HKJMPFOO_04038 | -
GLTPD: Galactitol-1-phosphate dehydrogenase | galactitol 1-phosphate(2-) + NAD(1-) <=> hydron + NADH(2-) + D-tagatopyranose 1-phosphate(2-) | cytosol | 1.1.1.251, 1.1.1. | HKJMPFOO_01989 | -
MANAO: Mannonate oxidoreductase | D-mannonate + NAD(1-) <=> D-fructofuranuronate + hydron + NADH(2-) | cytosol | 1.1.1.57 | HKJMPFOO_04255 | -
GUI1: glucuronate isomerase (D-glucuronate) | D-glucopyranuronate <=> D-fructofuranuronate | cytosol | 5.3.1.12 | HKJMPFOO_03010 | -
TAGURr: tagaturonate reductase | D-altronate + NAD(1-) <=> hydron + NADH(2-) + D-tagaturonate | cytosol | 1.1.1.58 | HKJMPFOO_01428 | -
2DGULRx: 2-dehydro-L-gulonate reductase (NADH) | 2-dehydro-L-idonate + hydron + NADH(2-) => L-idonate + NAD(1-) | cytosol | - | HKJMPFOO_03470 | -
IDOND: L-idonate 5-dehydrogenase | 5-dehydro-D-gluconate + hydron + NADH(2-) <=> L-idonate + NAD(1-) | cytosol | 1.1.1.264, 1.1.1.366 | GAP | -
DHPPD: 2,3-dihydroxyphenylpropionate dehydrogenase | 3-(cis-5,6-dihydroxycyclohexa-1,3-dienyl)propanoate + NAD(1-) => 3-(2,3-dihydroxyphenyl)propanoate + hydron + NADH(2-) | cytosol | 1.3.1.87 | HKJMPFOO_02434 | -
HPPPNDO: 2,3-dihydroxypheylpropionate 1,2-dioxygenase | 3-(2,3-dihydroxyphenyl)propanoate + dioxygen => hydron + 2-hydroxy-6-oxonona-2,4-dienedioate | cytosol | 1.13.11.16 | HKJMPFOO_00238 | -
DKGLCNR2y: 2,5-diketo-D-gluconate reductase (NADPH) | 2,5-didehydro-D-gluconate + hydron + NADPH(4-) => 5-dehydro-D-gluconate + NADP(3-) | cytosol | 1.1.1, 1.1.1.215 | HKJMPFOO_03470 | -
5DKGR: 5-keto-D-gluconate 5-reductase | D-gluconate + NAD(1-) <=> 5-dehydro-D-gluconate + hydron + NADH(2-) | cytosol | - | HKJMPFOO_02701 | -
IDOND2: L-indonate 5-dehydrogenase (NADP) | 5-dehydro-D-gluconate + hydron + NADPH(4-) => L-idonate + NADP(3-) | cytosol | 1.1.1.264 | GAP | -
ALDD2y: aldehyde dehydrogenase (acetaldehyde, NADP) | acetaldehyde + H2O + NADP(3-) => acetate + 2 hydron + NADPH(4-) | cytosol | 1.2.1.-, 1.2.1.4, 1.2.1.5 | HKJMPFOO_03509 or HKJMPFOO_02884 or HKJMPFOO_02878 or HKJMPFOO_00377 or HKJMPFOO_04220 | -
2DGULRy: 2-dehydro-L-gulonate reductase (NADPH) | 2-dehydro-L-idonate + hydron + NADPH(4-) => L-idonate + NADP(3-) | cytosol | - | HKJMPFOO_03470 | -
GGGABADr: gamma-glutamyl-gamma aminobutyric acid dehydrogenase | gamma-glutamyl-gamma-aminobutyraldehyde + H2O + NADP(3-) <=> 4-(L-gamma-glutamylamino)butanoate + 2 hydron + NADPH(4-) | cytosol | 1.2.1.- | HKJMPFOO_01228 | -
GGGABAH: gamma-glutamyl-gamma-aminobutyric acid hydrolase | 4-(L-gamma-glutamylamino)butanoate + H2O => gamma-aminobutyric acid + L-glutamate(1-) | cytosol | 3.5.1.94 | HKJMPFOO_01226 | -
GGPTRCS: gamma glutamyl putrescine synthase | ATP(4-) + L-glutamate(1-) + 1,4-butanediammonium => ADP(3-) + gamma-L-glutamylputrescinium(1+) + hydron + phosphate | cytosol | 6.3.1.11 | HKJMPFOO_01225 | -
GGPTRCO: gamma glutamyl putrescine oxidase | gamma-L-glutamylputrescinium(1+) + H2O + dioxygen => gamma-glutamyl-gamma-aminobutyraldehyde + hydrogen peroxide + ammonium | cytosol | - | HKJMPFOO_01229 | -
HPYRRy: Hydroxypyruvate reductase (NADPH) | hydron + 3-hydroxypyruvate + NADPH(4-) => D-glycerate + NADP(3-) | cytosol | 1.1.1, 1.1.1.79, 1.1.1.81 | HKJMPFOO_00960 or HKJMPFOO_03470 | -
HOXPRx: tartronate semialdehyde reductase | 2-hydroxy-3-oxopropanoate + hydron + NADH(2-) <=> D-glycerate + NAD(1-) | cytosol | 1.1.1, 1.1.1.60 | HKJMPFOO_00393 or HKJMPFOO_03034 | -
URDGLYCD: ureidoglycolate dehydrogenase | NAD(1-) + (-)-ureidoglycolate => hydron + NADH(2-) + oxalurate | cytosol | 1.1.1.154, 1.1.1.350 | HKJMPFOO_00400 | -
KG6PDC: 3-keto-L-gulonate 6-phosphate decarboxylase | 3-dehydro-L-gulonate 6-phosphate + hydron => CO2 + L-xylulose 5-phosphate(2-) | cytosol | 4.1.1.85 | HKJMPFOO_04148 or HKJMPFOO_03501 | -
X5PL3E: L-xylulose 5-phosphate 3-epimerase | L-xylulose 5-phosphate(2-) => L-ribulose 5-phosphate(2-) | cytosol | 5.-.-.-, 5.1.3.22 | HKJMPFOO_04149 or HKJMPFOO_03502 | -
RBP4E: L-ribulose-phosphate 4-epimerase | L-ribulose 5-phosphate(2-) <=> D-xylulose 5-phosphate(2-) | cytosol | 5.1.3.4 | HKJMPFOO_04386 or HKJMPFOO_04150 or HKJMPFOO_03503 | -
DOGULNR: 2,3 dioxo-L-gulonate reductase | 2,3-diketogulonate + hydron + NADH(2-) => 3-dehydro-L-gulonate + NAD(1-) | cytosol | 1.1.1.130 | HKJMPFOO_03494 | -
3KGK: 3-keto-L-gulonate kinase | 3-dehydro-L-gulonate + ATP(4-) => 3-dehydro-L-gulonate 6-phosphate + ADP(3-) + hydron | cytosol | 2.7.1.53 | HKJMPFOO_03500 | -
DKGLCNR1: 2,5-diketo-D-gluconate reductase | 2,5-didehydro-D-gluconate + hydron + NADPH(4-) => 2-dehydro-L-idonate + NADP(3-) | cytosol | - | HKJMPFOO_02885 or HKJMPFOO_00021 | -
2DGULRGx: 2-Dehydro-L-gulonate reductase to gluconate (NADH) | 2-dehydro-L-idonate + hydron + NADH(2-) => D-gluconate + NAD(1-) | cytosol | - | HKJMPFOO_03470 | -
GNKr: gluconokinase | ATP(4-) + D-gluconate => 6-phosphonatooxy-D-gluconate + ADP(3-) + hydron | cytosol | 2.7.1.12 | HKJMPFOO_03353 | -
GNP: Phosphogluconate phosphatase | 6-phosphonatooxy-D-gluconate + H2O => D-gluconate + phosphate | cytosol | - | HKJMPFOO_03647 or HKJMPFOO_02548 | -
3HPPPNH: 3-(3-hydroxy-phenyl)propionate hydroxylase | 3-(3-hydroxyphenyl)propanoate + hydron + NADH(2-) + dioxygen => 3-(2,3-dihydroxyphenyl)propanoate + H2O + NAD(1-) | cytosol | 1.14.13.127 | HKJMPFOO_00237 | -
MALDDH: malate decarboxylating oxidoreductase (decarboxylating) | (R)-malate(2-) + NAD(1-) => CO2 + NADH(2-) + pyruvate | cytosol | 1.1.1.83 | HKJMPFOO_01683 | -
HPYRRx: Hydroxypyruvate reductase (NADH) | hydron + 3-hydroxypyruvate + NADH(2-) => D-glycerate + NAD(1-) | cytosol | 1.1.1.26, 1.1.1.29, 1.1.1.81 | HKJMPFOO_00960 or HKJMPFOO_03470 | -
GALCTLO: L-galactonate oxidoreductase | L-galactonate + NAD(1-) => hydron + NADH(2-) + D-tagaturonate | cytosol | 1.1.1. | HKJMPFOO_04283 | -
PPPNDO: Phenylpropanoate Dioxygenase | hydron + NADH(2-) + dioxygen + 3-phenylpropionate => 3-(cis-5,6-dihydroxycyclohexa-1,3-dienyl)propanoate + NAD(1-) | cytosol | 1.14.12.19 | HKJMPFOO_02435 and HKJMPFOO_02431 and HKJMPFOO_02433 and HKJMPFOO_02432 | -
ALDD19xr: aldehyde dehydrogenase (phenylacetaldehyde, NAD) | H2O + NAD(1-) + phenylacetaldehyde <=> 2 hydron + NADH(2-) + phenylacetate | cytosol | 1.2.1.39, 1.2.1.5 | HKJMPFOO_01287 | -
3HCINNMH: 3-hydroxycinnamate hydroxylase | trans-3-coumarate + hydron + NADH(2-) + dioxygen => trans-caffeate + H2O + NAD(1-) | cytosol | 1.14.13.127 | HKJMPFOO_00237 | -
CHOLID: 7-?-hydroxysteroid dehydrogenase | Cholate c + NAD(1-) => 3alpha,12alpha-dihydroxy-7-oxo-5beta-cholanate + hydron + NADH(2-) | cytosol | - | HKJMPFOO_01495 | -
PPDOy: Propane-1,2-diol:NADP+ 1-oxidoreductase | hydron + (R)-lactaldehyde + NADPH(4-) => (R)-propane-1,2-diol + NADP(3-) | cytosol | 1.1.1 | HKJMPFOO_00215 | -
ALDD3y: aldehyde dehydrogenase (propanal, NADP) | H2O + NADP(3-) + propanal => 2 hydron + NADPH(4-) + propionate | cytosol | - | HKJMPFOO_03509 or HKJMPFOO_04220 or HKJMPFOO_02884 | -
MMCD: Methylmalonyl-CoA decarboxylase | hydron + (S)-methylmalonyl-CoA(5-) => CO2 + propionyl-CoA(4-) | cytosol | 4.1.1.41, 4.1.1.9 | HKJMPFOO_02779 | -
PPCSCT: Propanoyl-CoA: succinate CoA-transferase | propionyl-CoA(4-) + succinate(2-) => propionate + succinyl-CoA(5-) | cytosol | 2.8.3.1 | HKJMPFOO_02780 | -
ACCOAL: acetate-CoA ligase (ADP-forming) | ATP(4-) + coenzyme A(4-) + propionate => ADP(3-) + phosphate + propionyl-CoA(4-) | cytosol | 6.2.1.13 | HKJMPFOO_04020 or HKJMPFOO_00225 | -
PTA2: Phosphate acetyltransferase | phosphate + propionyl-CoA(4-) => coenzyme A(4-) + propanoyl phosphate(2-) | cytosol | 2.3.1.222, 2.3.1.8 | HKJMPFOO_02206 | -
PACCOAL: phenylacetate-CoA ligase | ATP(4-) + coenzyme A(4-) + phenylacetate => adenosine 5'-monophosphate(2-) + phenylacetyl-CoA(4-) + diphosphate(3-) | cytosol | 6.2.1.30 | HKJMPFOO_01300 | -
PACOAT: phenylacetyl-CoA thioesterase | H2O + phenylacetyl-CoA(4-) => coenzyme A(4-) + hydron + phenylacetate | cytosol | - | HKJMPFOO_01298 | -
MALTATr: maltose O-acetyltransferase | acetyl-CoA(4-) + maltose <=> 1-O-acetylmaltose + coenzyme A(4-) | cytosol | 2.3.1.79 | HKJMPFOO_00342 | -
GLCATr: D-glucose O-acetyltransferase | acetyl-CoA(4-) + D-glucopyranose <=> 6-O-acetyl-beta-D-glucose + coenzyme A(4-) | cytosol | 2.3.1.79 | HKJMPFOO_00342 | -
OBTFL: 2-Oxobutanoate formate lyase | 2-oxobutanoate + coenzyme A(4-) => formate + propionyl-CoA(4-) | cytosol | 2.3.1, 2.3.1.54 | ((HKJMPFOO_00788 and HKJMPFOO_00829) and HKJMPFOO_02472) or (HKJMPFOO_00788 and HKJMPFOO_00829) or (HKJMPFOO_00788 and HKJMPFOO_03025) | -
FORCT: Formyl-CoA Transferase | formyl-CoA(4-) + oxalate(2-) <=> formate + oxalyl-CoA(5-) | cytosol | 2.8.3.16 | HKJMPFOO_02271 | -
OXCDC: Oxalyl-CoA decarboxylase | hydron + oxalyl-CoA(5-) => CO2 + formyl-CoA(4-) | cytosol | 4.1.1.8 | HKJMPFOO_02270 | -
MCITS: 2-methylcitrate synthase | H2O + oxaloacetate(2-) + propionyl-CoA(4-) => 2-methylcitrate(3-) + coenzyme A(4-) + hydron | cytosol | 2.3.3.5 | HKJMPFOO_00223 | -
MCITD: 2-methylcitrate dehydratase | 2-methylcitrate(3-) => (Z)-but-2-ene-1,2,3-tricarboxylate + H2O | cytosol | 4.2.1.79 | HKJMPFOO_00224 | -
MICITDr: 2-methylisocitrate dehydratase | (Z)-but-2-ene-1,2,3-tricarboxylate + H2O <=> (2S,3R)-3-hydroxybutane-1,2,3-tricarboxylate | cytosol | 4.2.1.99 | HKJMPFOO_04440 | -
MCITL2: methylisocitrate lyase | (2S,3R)-3-hydroxybutane-1,2,3-tricarboxylate <=> pyruvate + succinate(2-) | cytosol | 4.1.3.30 | HKJMPFOO_00221 | -
DDPGALA: 2-dehydro-3-deoxy-6-phosphogalactonate aldolase | 6-phosphonato-2-dehydro-3-deoxy-D-galactate(3-) <=> glyceraldehyde 3-phosphate(2-) + pyruvate | cytosol | 4.1.2.21, 4.1.2.55 | HKJMPFOO_03626 | -
GAPP: Glyceraldehyde-3-phosphate phosphatase | glyceraldehyde 3-phosphate(2-) + H2O => D-glyceraldehyde + phosphate | cytosol | - | HKJMPFOO_01606 | -
LKDRA: 2-keto-3-deoxy-L-rhamnonate aldolase | 2-dehydro-3-deoxy-L-rhamnonate <=> (S)-lactaldehyde + pyruvate | cytosol | - | HKJMPFOO_02156 | -
LCARSyi: lacaldehyde reductase (S-propane-1,2-diol forming) | hydron + (S)-lactaldehyde + NADPH(4-) => (S)-propane-1,2-diol + NADP(3-) | cytosol | - | HKJMPFOO_00215 | -
OXCOAHDH: oxepin-CoA hydrolase/ 3-oxo-5,6-dehydrosuberyl-CoA semialdehyde dehydrogenase (NADP+) | 2-oxepin-2(3H)-ylideneacetyl-CoA(4-) + 2 H2O + NADP(3-) => 3-oxo-5,6-dehydrosuberyl-CoA(5-) + 2 hydron + NADPH(4-) | cytosol | - | HKJMPFOO_01289 | -
OXDHCOAT: 3-oxo-5,6-dehydrosuberyl-CoA thiolase | 3-oxo-5,6-dehydrosuberyl-CoA(5-) + coenzyme A(4-) => 2,3-didehydroadipoyl-CoA(5-) + acetyl-CoA(4-) | cytosol | 2.3.1.223 | HKJMPFOO_01299 and HKJMPFOO_01296 | -
DHACOAH: 2,3-dehydroadipyl-CoA hydratase | 2,3-didehydroadipoyl-CoA(5-) + H2O <=> (3S)-hydroxyadipyl-CoA(5-) | cytosol | 4.2.1.17 | HKJMPFOO_01295 | -
HADPCOADH3: 3-hydroxyadipyl-CoA dehydrogenase (NAD+) | (3S)-hydroxyadipyl-CoA(5-) + NAD(1-) <=> hydron + NADH(2-) + 3-oxoadipyl-CoA(5-) | cytosol | 1.1.1.157, 1.1.1.35 | HKJMPFOO_01297 | -
DKGLCNR2x: 2,5-diketo-D-gluconate reductase (NADH) | 2,5-didehydro-D-gluconate + hydron + NADH(2-) => 5-dehydro-D-gluconate + NAD(1-) | cytosol | - | HKJMPFOO_03470 | -
5DGLCNR: 5-dehydro-D-gluconate reductase | 5-dehydro-D-gluconate + hydron + NADPH(4-) => D-gluconate + NADP(3-) | cytosol | 1.1.1, 1.1.1.69 | GAP | -
13PPDH2: 1,3-propanediol dehydrogenase | 3-hydroxypropanal + hydron + NADPH(4-) <=> propane-1,3-diol + NADP(3-) | cytosol | - | HKJMPFOO_02884 | -
PCNO: acrylyl-CoA reductase | NADP(3-) + propionyl-CoA(4-) <=> hydron + NADPH(4-) + acryloyl-CoA(4-) | cytosol | 1.3.1.-, 1.3.1.84 | HKJMPFOO_03166 | -
2DGULRGy: 2-Dehydro-L-gulonate reductase to gluconate (NADPH) | 2-dehydro-L-idonate + hydron + NADPH(4-) => D-gluconate + NADP(3-) | cytosol | - | HKJMPFOO_03470 | -
__Ecoli_panGEMs__DHPTDNR: Dihydropteridine reductase | 6,7-Dihydropteridine + 3 hydron + NADPH(4-) => 5,6,7,8-tetrahydropteridine + NADP(3-) | cytosol | - | HKJMPFOO_00433 | -
__Ecoli_panGEMs__DHPTDNRN: Dihydropteridine reductase (NADH) | 6,7-Dihydropteridine + 3 hydron + NADH(2-) => 5,6,7,8-tetrahydropteridine + NAD(1-) | cytosol | - | HKJMPFOO_00433 | -
3HPADHi: 3-Hydroxypropanal Dehydrogenase | 3-hydroxypropanal + H2O + NAD(1-) => 3-hydroxypropionate + 2 hydron + NADH(2-) | cytosol | - | HKJMPFOO_01228 | -
CURR: NADPH-dependent curcumin reductase | curcumin + hydron + NADPH(4-) => dihydrocurcumin + NADP(3-) | cytosol | - | HKJMPFOO_01351 | -
DHCURR: NADPH-dependent dihydrocurcumin reductase | dihydrocurcumin + hydron + NADPH(4-) => NADP(3-) + tetrahydrocurcumin | cytosol | - | HKJMPFOO_01351 | -
3SLAR: 3-sulfolactaldehyde reductase | hydron + NADH(2-) + 3-sulfolactaldehyde(1-) => 3-sulfopropanediol(1-) + NAD(1-) | cytosol | - | HKJMPFOO_03815 | -
INOSTO: myo-Inositol:oxygen oxidoreductase | myo-inositol + dioxygen <=> D-glucopyranuronate + H2O + hydron | cytosol | 1.13.99.1 | HKJMPFOO_03400 | -
PACCOAE: ring 1,2-phenylacetyl-CoA epoxidase (NADPH) | hydron + NADPH(4-) + dioxygen + phenylacetyl-CoA(4-) => H2O + NADP(3-) + 2-(1,2-epoxy-1,2-dihydrophenyl)acetyl-CoA(4-) | cytosol | - | HKJMPFOO_01293 and HKJMPFOO_01290 and HKJMPFOO_01294 and HKJMPFOO_01291 and HKJMPFOO_01292 | -
REPHACCOAI: ring 1,2-epoxyphenylacetyl-CoA isomerase (oxepin-CoA forming) | 2-(1,2-epoxy-1,2-dihydrophenyl)acetyl-CoA(4-) <=> 2-oxepin-2(3H)-ylideneacetyl-CoA(4-) | cytosol | - | HKJMPFOO_01296 | -
3OXCOAT: 3-oxoadipyl-CoA thiolase | coenzyme A(4-) + 3-oxoadipyl-CoA(5-) => acetyl-CoA(4-) + succinyl-CoA(5-) | cytosol | 2.3.1.16, 2.3.1.174 | HKJMPFOO_01299 | -
ACACCT: acetyl-CoA:acetoacetyl-CoA transferase | acetoacetate + acetyl-CoA(4-) => acetoacetyl-CoA(4-) + acetate | cytosol | 2.8.3.8, 2.8.3.9 | (HKJMPFOO_02128 and HKJMPFOO_02127) or HKJMPFOO_01571 | -
HXCT: Acetyl-CoA:hexanoate-CoA transferase | acetyl-CoA(4-) + hexanoate => acetate + hexanoyl-CoA(4-) | cytosol | 2.8.3.8 | HKJMPFOO_02128 and HKJMPFOO_02127 | -
MMM: Methylmalonyl-CoA mutase | succinyl-CoA(5-) => (S)-methylmalonyl-CoA(5-) | cytosol | - | HKJMPFOO_02777 | -
2DDARAA: 2-dehydro-3-deoxy-D-arabinonate Aldolase | 2-dehydro-3-deoxy-D-arabinonate <=> (Z)-1,2-ethenediol + pyruvate | cytosol | - | GAP | -
GUI2: glucuronate isomerase (D-galacturonate) | aldehydo-D-galacturonate <=> D-tagaturonate | cytosol | 5.3.1.12 | HKJMPFOO_03010 | -
HKNDDH: 2-hydroxy-6-ketonona-2,4-dienedioic acid hydrolase | H2O + 2-hydroxy-6-oxonona-2,4-dienedioate => hydron + 2-oxopent-4-enoate + succinate(2-) | cytosol | 3.7.1.14 | HKJMPFOO_00239 | -
OP4ENH: 2-oxopent-4-enoate hydratase | H2O + 2-oxopent-4-enoate => (S)-4-hydroxy-2-oxopentanoate | cytosol | 4.2.1.80 | HKJMPFOO_00240 | -